Cardiolipin Biosynthesis CL(i-12:0/17:0/i-17:0/i-24:0) (SMP0224772)

Organism: Homo sapiens
Category: Metabolite Pathway / Metabolic

Summary
Cardiolipin (CL) is an important component of the inner mitochondrial membrane where it constitutes about 20% of the total lipid composition. It is essential for the optimal function of numerous enzymes that are involved in mitochondrial energy metabolism (Wikipedia). Cardiolipin biosynthesis occurs mainly in the mitochondria, but there also exists an alternative synthesis route for CDP-diacylglycerol that takes place in the endoplasmic reticulum. This second route may supplement this pathway. All membrane-localized enzymes are coloured dark green in the image. First, dihydroxyacetone phosphate (or glycerone phosphate) from glycolysis is used by the cytosolic enzyme glycerol-3-phosphate dehydrogenase [NAD(+)] to synthesize sn-glycerol 3-phosphate. Second, the mitochondrial outer membrane enzyme glycerol-3-phosphate acyltransferase esterifies an acyl-group to the sn-1 position of sn-glycerol 3-phosphate to form 1-acyl-sn-glycerol 3-phosphate (lysophosphatidic acid or LPA). Third, the enzyme 1-acyl-sn-glycerol-3-phosphate acyltransferase converts LPA into phosphatidic acid (PA or 1,2-diacyl-sn-glycerol 3-phosphate) by esterifying an acyl-group to the sn-2 position of the glycerol backbone. PA is then transferred to the inner mitochondrial membrane to continue cardiolipin synthesis. Fourth, magnesium-dependent phosphatidate cytidylyltransferase catalyzes the conversion of PA into CDP-diacylglycerol. Fifth, CDP-diacylglycerol--glycerol-3-phosphate 3-phosphatidyltransferase synthesizes phosphatidylglycerophosphate (PGP). Sixth, phosphatidylglycerophosphatase and protein-tyrosine phosphatase dephosphorylates PGP to form phosphatidylglycerol (PG). Last, cardiolipin synthase catalyzes the synthesis of cardiolipin by transferring a phosphatidyl group from a second CDP-diacylglycerol to PG. It requires a divalent metal cation cofactor.

Proteins
Glycerol-3-phosphate dehydrogenase [NAD(+)], cytoplasmic (GPD1, P21695); 1-Acyl-sn-glycerol-3-phosphate acyltransferase epsilon (AGPAT5, Q9NUQ2); Phosphatidate cytidylyltransferase 2 (CDS2, O95674); CDP-diacylglycerol--glycerol-3-phosphate 3-phosphatidyltransferase, mitochondrial (PGS1, Q32NB8); Phosphatidylglycerophosphatase and protein-tyrosine phosphatase 1 (PTPMT1, Q8WUK0); Cardiolipin synthase (CRLS1, Q9UJA2); Glycerol-3-phosphate acyltransferase

Genes in the diagram
GPAM

Metabolites
CDP-DG(i-17:0/i-24:0); Coenzyme A; Cytidine monophosphate; Cytidine triphosphate; Dihydroxyacetone phosphate; Glycerol 3-phosphate; Heptadecanoyl-CoA; Hydrogen Ion; Isododecanoyl-CoA; LysoPA(i-12:0/0:0); NAD; NADH; PG(16:0/16:0); Phosphate; Pyrophosphate; Water

Reactions among these elements
1. Dihydroxyacetone phosphate + NADH => Glycerol 3-phosphate + NAD; catalyst: Glycerol-3-phosphate dehydrogenase [NAD(+)], cytoplasmic (GPD1)
2. Isododecanoyl-CoA + Glycerol 3-phosphate => Coenzyme A + LysoPA(i-12:0/0:0); catalyst: Glycerol-3-phosphate acyltransferase (GPAM)

References
PMID 16678169, PMID 21173190, PMID 22409430, PMID 18238778, PMID 16460752, PMID 24549054, PMID 7772607, PMID 14702039, PMID 17974005